Path2Models BMID000000140917: Reactions with no subsystem (part 3 of 3)
Organism: Thermococcus onnurineus (strain NA1)
305 reactions and 233 genes.

202. MNXR20176_i, EC 6.3.4.15
   a biotinylated [BCCP monomer] + diphosphate(3-) + AMP <-> a [biotin-carboxyl-carrier protein monomer] + ATP + biotin  (intracellular)
   Genes: MetaCyc_GC7X_930_MONOMER

203. Biotin:apo-[propionyl-CoA:carbon-dioxide ligase (ADP-forming)] (MNXR20056_i), EC 6.3.4.10
   diphosphate(3-) + AMP + [propionyl-CoA:carbon-dioxide ligase (ADP-forming)] <-> apo-[propionyl-CoA:carbon-dioxide ligase (ADP-forming)] + ATP + biotin  (intracellular)
   Genes: MetaCyc_GC7X_930_MONOMER

204. MNXR20058_i, EC 6.3.4.9
   diphosphate(3-) + AMP + [methylmalonyl-CoA:pyruvate carboxytransferase] <-> a apo-[methylmalonyl-CoA:pyruvate carboxytransferase] + ATP + biotin  (intracellular)
   Genes: MetaCyc_GC7X_930_MONOMER

205. MNXR21418_i, EC 2.7.7.80
   a carboxy-adenylated small subunit of molybdopterin synthase + diphosphate(3-) <-> a small subunit of molybdopterin synthase + ATP  (intracellular)
   Genes: MetaCyc_GC7X_882_MONOMER

206. MNXR61916_i, EC 1.12.2.1
   2 H(+) + ferrocytochrome c3 <-> an oxidized cytochrome c3 + 2 H2  (intracellular)
   Genes: MetaCyc_GC7X_55_MONOMER or MetaCyc_GC7X_559_MONOMER

207. MNXR24255_i
   beta-D-ribose <-> aldehydo-D-ribose  (intracellular)

208. MNXR5507_i, EC 3.2.2.-
   H2O + cytidine <-> aldehydo-D-ribose + cytosine  (intracellular)

209. MNXR37313_i
   beta-D-glucose 1-phosphate(2-) <-> alpha-D-glucose 1-phosphate(2-)  (intracellular)

210. MNXR37145_i, EC 2.4.1.1
   alpha-maltotetraose + alpha-D-glucose 1-phosphate(2-) <-> glycogen + phosphate  (intracellular)
   Genes: MetaCyc_GC7X_203_MONOMER

211. MNXR61973_i, EC 2.4.1.1
   limit dextrin + alpha-D-glucose 1-phosphate(2-) <-> glycogen + phosphate  (intracellular)
   Genes: MetaCyc_GC7X_203_MONOMER

212. MNXR63227_i, EC 3.2.1.68
   H2O + glycogen <-> linear maltodextrin  (intracellular)

213. 1,4-alpha-D-Glucan:orthophosphate alpha-D-glucosyltransferase (MNXR59286_i), EC 2.4.1.1
   linear maltodextrin + phosphate <-> linear maltodextrin + alpha-D-glucose 1-phosphate(2-)  (intracellular)
   Genes: MetaCyc_GC7X_203_MONOMER

214. MNXR62564_i, EC 3.2.1.-
   H2O + linear maltodextrin <-> beta-maltose + alpha-D-glucose  (intracellular)
   Genes: MetaCyc_GC7X_1846_MONOMER

215. MNXR39720_i, EC 3.2.1.20
   H2O + alpha-maltotriose <-> beta-maltose + alpha-D-glucose  (intracellular)
   Genes: MetaCyc_GC7X_164_MONOMER

216. MNXR39733_i
   beta-D-glucose + alpha-maltoheptaose <-> alpha-maltohexaose + beta-maltose  (intracellular)
   Genes: MetaCyc_GC7X_1766_MONOMER

217. MNXR39730_i, EC 2.4.1.25
   beta-D-glucose + alpha-maltotetraose <-> alpha-maltotriose + beta-maltose  (intracellular)
   Genes: MetaCyc_GC7X_1766_MONOMER

218. MNXR62566_i, EC 2.4.1.25
   linear maltodextrin + alpha-D-glucose <-> linear maltodextrin + beta-maltose  (intracellular)
   Genes: MetaCyc_GC7X_1766_MONOMER

219. MNXR61910_i, EC 3.2.1.54
   H2O + cyclomaltodextrin <-> linear maltodextrin  (intracellular)
   Genes: MetaCyc_GC7X_1846_MONOMER

220. MNXR61837_i, EC 5.4.99.15
   linear maltodextrin <-> a maltooligosyl-trehalose  (intracellular)

221. MNXR61690_i, EC 3.2.1.141
   alpha,alpha-trehalose + linear maltodextrin <-> a maltooligosyl-trehalose  (intracellular)
   Genes: MetaCyc_GC7X_162_MONOMER or MetaCyc_GC7X_1710_MONOMER

222. MNXR62565_i, EC 3.2.1.-
   starch + H2O <-> D-glucopyranose + linear maltodextrin + beta-maltose  (intracellular)
   Genes: MetaCyc_GC7X_162_MONOMER or MetaCyc_GC7X_1710_MONOMER

223. MNXR61672_i, EC 3.2.1.1
   starch + H2O <-> glucose + beta-maltose  (intracellular)
   Genes: MetaCyc_GC7X_162_MONOMER or MetaCyc_GC7X_1710_MONOMER

224. MNXR62592_i, EC 2.4.1.25
   alpha-maltotriose + glucan <-> D-glucopyranose + glucan  (intracellular)
   Genes: MetaCyc_GC7X_1766_MONOMER

225. MNXR39737_i, EC 2.4.1.1
   alpha-maltotriose + alpha-D-glucose 1-phosphate(2-) <-> alpha-maltotetraose + phosphate  (intracellular)
   Genes: MetaCyc_GC7X_203_MONOMER

226. MNXR63884_i, EC 3.2.1.33
   H2O + limit dextrin <-> alpha-maltotetraose + a debranched limit dextrin  (intracellular)

227. MNXR37839_i, EC 2.4.1.1
   alpha-D-glucose 1-phosphate(2-) <-> a debranched limit dextrin + phosphate  (intracellular)
   Genes: MetaCyc_GC7X_203_MONOMER

228. MNXR59098_i, EC 3.2.1.135, 3.2.1.41, 3.2.1.54
   H2O + pullulans <-> alpha-maltotriose  (intracellular)
   Genes: MetaCyc_GC7X_1842_MONOMER

229. MNXR61734_i, EC 3.2.1.1, 3.2.1.98
   H2O + alpha-D-glucose <-> alpha-maltohexaose + alpha-D-glucose  (intracellular)
   Genes: MetaCyc_GC7X_162_MONOMER or MetaCyc_GC7X_1710_MONOMER

230. MNXR63885_i, EC 2.4.1.1
   phosphate + alpha-D-glucose <-> alpha-D-glucose 1-phosphate(2-) + alpha-D-glucose  (intracellular)
   Genes: MetaCyc_GC7X_203_MONOMER

231. MNXR62020_i, EC 3.2.1.20
   H2O + alpha-D-glucose <-> alpha-D-glucose + alpha-D-glucose  (intracellular)
   Genes: MetaCyc_GC7X_164_MONOMER

232. MNXR14493_i, EC 3.2.1.107, 3.2.1.20, 3.2.1.22, 3.2.1.48, 3.2.1.84
   H2O + alpha-maltose <-> 2 alpha-D-glucose  (intracellular)
   Genes: MetaCyc_GC7X_164_MONOMER

233. MNXR61972_i, EC 2.4.1.21
   ADP + alpha-D-glucose <-> ADP-D-glucose + alpha-D-glucose  (intracellular)
   Genes: MetaCyc_GC7X_1848_MONOMER

234. MNXR22483_i, EC 2.4.1.25
   a long-linear glucan + alpha-D-glucose <-> a short glucan  (intracellular)
   Genes: MetaCyc_GC7X_1766_MONOMER

235. MNXR22480_i, EC 3.2.1.1
   H2O + a long-linear glucan <-> a short glucan  (intracellular)
   Genes: MetaCyc_GC7X_162_MONOMER or MetaCyc_GC7X_1710_MONOMER

236. MNXR61869_i, EC 3.2.1.1
   H2O + alpha-D-glucose <-> alpha-maltopentaose + alpha-D-glucose  (intracellular)
   Genes: MetaCyc_GC7X_162_MONOMER or MetaCyc_GC7X_1710_MONOMER

237. MNXR61550_i, EC 2.4.1.19
   cyclomaltodextrin <-> alpha-D-glucose  (intracellular)
   Genes: MetaCyc_GC7X_1495_MONOMER

238. MNXR37560_i, EC 2.4.1.1
   a linear malto-oligosaccharide + phosphate <-> a linear malto-oligosaccharide + alpha-D-glucose 1-phosphate(2-)  (intracellular)
   Genes: MetaCyc_GC7X_203_MONOMER

239. MNXR37629_i, EC 2.4.1.1
   a long-linear glucan + phosphate <-> a long-linear glucan + alpha-D-glucose 1-phosphate(2-)  (intracellular)
   Genes: MetaCyc_GC7X_203_MONOMER

240. MNXR22479_i, EC 3.2.1.41
   a large-branched glucan + H2O <-> a long-linear glucan  (intracellular)
   Genes: MetaCyc_GC7X_1842_MONOMER

241. MNXR21891_i, EC 3.1.4.-
   H2O + ADP ribose 1'',2''-cyclic phosphate <-> H(+) + ADP-D-ribose 1''-phosphate(4-)  (intracellular)

242. MNXR9408_i, EC 3.1.3.84
   H2O + ADP-D-ribose 1''-phosphate(4-) <-> ADP-D-ribose + phosphate  (intracellular)

243. MNXR19648_i, EC 3.1.21.2
   an AP(apurinic or apyrimidinic) site created by glycosylic bond cleavage <-> AP site removed from DNA  (intracellular)
   Genes: MetaCyc_GC7X_2020_MONOMER

244. MNXR61745_i, EC 3.4.11.19
   H2O + a protein with N-terminal D-amino acid <-> a peptide + a D-amino acid  (intracellular)
   Genes: MetaCyc_GC7X_1099_MONOMER or MetaCyc_GC7X_2019_MONOMER

245. MNXR61786_i, EC 3.4.21.89
   H2O + a peptide with a leader sequence <-> a leader sequence + a peptide  (intracellular)
   Genes: MetaCyc_GC7X_1206_MONOMER or MetaCyc_GC7X_1582_MONOMER

246. MNXR61742_i, EC 3.4.11.15, 3.4.11.20, 3.4.11.21, 3.4.11.3, 3.4.11.6, 3.4.18.1, 3.4.21.-, 3.4.21.1, 3.4.21.10, 3.4.21.100, 3.4.21.102, 3.4.21.103, 3.4.21.106, 3.4.21.107, 3.4.21.108, 3.4.21.109, 3.4.21.112, 3.4.21.117, 3.4.21.118, 3.4.21.12, 3.4.21.19, 3.4.21.2, 3.4.21.20, 3.4.21.25, 3.4.21.26, 3.4.21.3, 3.4.21.34, 3.4.21.35, 3.4.21.36, 3.4.21.37, 3.4.21.39, 3.4.21.4, 3.4.21.48, 3.4.21.49, 3.4.21.50, 3.4.21.53, 3.4.21.57, 3.4.21.59, 3.4.21.61, 3.4.21.62, 3.4.21.63, 3.4.21.64, 3.4.21.65, 3.4.21.66, 3.4.21.67, 3.4.21.70, 3.4.21.71, 3.4.21.76, 3.4.21.78, 3.4.21.79, 3.4.21.80, 3.4.21.81, 3.4.21.82, 3.4.21.90, 3.4.21.91, 3.4.21.92, 3.4.21.93, 3.4.21.94, 3.4.21.96, 3.4.21.97, 3.4.21.99, 3.4.22.1, 3.4.22.10, 3.4.22.15, 3.4.22.16, 3.4.22.2, 3.4.22.25, 3.4.22.27, 3.4.22.3, 3.4.22.30, 3.4.22.31, 3.4.22.32, 3.4.22.33, 3.4.22.34, 3.4.22.35, 3.4.22.37, 3.4.22.38, 3.4.22.39, 3.4.22.41, 3.4.22.42, 3.4.22.43, 3.4.22.44, 3.4.22.46, 3.4.22.47, 3.4.22.48, 3.4.22.50, 3.4.22.51, 3.4.22.52, 3.4.22.6, 3.4.22.67, 3.4.22.7, 3.4.22.8, 3.4.23.1, 3.4.23.12, 3.4.23.16, 3.4.23.18, 3.4.23.19, 3.4.23.2, 3.4.23.20, 3.4.23.21, 3.4.23.22, 3.4.23.23, 3.4.23.24, 3.4.23.25, 3.4.23.26, 3.4.23.28, 3.4.23.29, 3.4.23.3, 3.4.23.30, 3.4.23.31, 3.4.23.32, 3.4.23.34, 3.4.23.40, 3.4.23.41, 3.4.23.42, 3.4.23.44, 3.4.23.47, 3.4.23.49, 3.4.23.5, 3.4.24.1, 3.4.24.11, 3.4.24.12, 3.4.24.15, 3.4.24.17, 3.4.24.18, 3.4.24.20, 3.4.24.21, 3.4.24.22, 3.4.24.23, 3.4.24.24, 3.4.24.25, 3.4.24.26, 3.4.24.27, 3.4.24.28, 3.4.24.29, 3.4.24.30, 3.4.24.31, 3.4.24.33, 3.4.24.34, 3.4.24.35, 3.4.24.36, 3.4.24.37, 3.4.24.38, 3.4.24.39, 3.4.24.40, 3.4.24.41, 3.4.24.42, 3.4.24.43, 3.4.24.44, 3.4.24.45, 3.4.24.46, 3.4.24.47, 3.4.24.48, 3.4.24.49, 3.4.24.50, 3.4.24.51, 3.4.24.52, 3.4.24.53, 3.4.24.54, 3.4.24.6, 3.4.24.60, 3.4.24.61, 3.4.24.62, 3.4.24.63, 3.4.24.65, 3.4.24.66, 3.4.24.67, 3.4.24.69, 3.4.24.72, 3.4.24.73, 3.4.24.74, 3.4.24.78, 3.4.24.81, 3.4.24.83, 3.4.24.85, 3.4.25.1, 5.3.4.1
   protein polypeptide chain <-> a peptide  (intracellular)
   Genes: MetaCyc_GC7X_552_MONOMER or MetaCyc_GC7X_1504_MONOMER or MetaCyc_GC7X_28_MONOMER or MetaCyc_GC7X_173_MONOMER or MetaCyc_GC7X_1470_MONOMER or MetaCyc_GC7X_634_MONOMER or MetaCyc_GC7X_403_MONOMER

247. MNXR61739_i, EC 3.4.11.1, 3.4.11.14, 3.4.11.16, 3.4.11.9, 3.4.16.5, 3.4.17.1, 3.4.17.18, 3.4.17.19
   H2O + a peptide <-> an L-amino acid + a peptide  (intracellular)
   Genes: MetaCyc_GC7X_152_MONOMER or MetaCyc_GC7X_675_MONOMER or MetaCyc_GC7X_1974_MONOMER

248. MNXR61744_i, EC 3.4.11.18
   H2O + a protein with N-terminal methionine <-> L-methionine zwitterion + a peptide  (intracellular)
   Genes: MetaCyc_GC7X_382_MONOMER

249. MNXR61767_i, EC 3.4.19.3, 3.4.19.6
   H2O + a 5-oxoprolyl-peptide <-> a peptide + 5-oxo-L-prolinate  (intracellular)
   Genes: MetaCyc_GC7X_1740_MONOMER

250. MNXR62042_i, EC 2.4.1.90
   H(+) + N-acetyllactosamine + UDP <-> N-acetyl-beta-D-glucosamine + UDP-alpha-D-galactose  (intracellular)
   Genes: MetaCyc_GC7X_1910_MONOMER

251. Sugar-phosphate phosphohydrolase (MNXR59188_i), EC 3.1.3.23
   H2O + sugar phosphate <-> sucrose + phosphate  (intracellular)
   Genes: MetaCyc_GC7X_1868_MONOMER

252. MNXR63873_i, EC 2.7.7.-
   single-stranded DNA <-> a short RNA Segment  (intracellular)
   Genes: MetaCyc_GC7X_200_MONOMER or MetaCyc_GC7X_1827_MONOMER or MetaCyc_GC7X_1828_MONOMER

253. MNXR63669_i, EC 2.4.1.25
   limit dextrin <-> a limit dextrin with short branches  (intracellular)
   Genes: MetaCyc_GC7X_1766_MONOMER

254. MNXR49336_i, EC 5.2.1.8
   peptidylproline (ω = 180) <-> peptidylproline (ω = 0)  (intracellular)
   Genes: MetaCyc_GC7X_626_MONOMER or MetaCyc_GC7X_1728_MONOMER

255. Itaconate:CoA ligase (GDP-forming) (MNXR55661_i), EC 6.2.1.4
   H(+) + CoA + itaconate(2-) + GTP <-> itaconyl-CoA(5-) + GDP(2-) + phosphate  (intracellular)
   Genes: MetaCyc_GC7X_1715_MONOMER

256. MNXR64188_i, EC 6.2.1.4
   H(+) + CoA + succinate(2-) + GTP <-> GDP(2-) + phosphate + succinyl-CoA  (intracellular)
   Genes: MetaCyc_GC7X_1715_MONOMER

257. MNXR64187_i, EC 6.2.1.5
   ADP + phosphate + succinyl-CoA <-> CoA + succinate(2-) + ATP  (intracellular)
   Genes: MetaCyc_GC7X_1715_MONOMER

258. MNXR55084_i, EC 1.4.3.-, 1.4.3.16
   H(+) + succinate(2-) + Iminoaspartate <-> L-aspartate(1-) + fumarate(2-)  (intracellular)
   Genes: MetaCyc_GC7X_1938_MONOMER

259. MNXR62102_i, EC 2.5.1.17
   ATP + cob(I)yrinate a,c-diamide <-> adenosylcob(III)yrinate a,c-diamide + triphosphate(4-)  (intracellular)
   Genes: MetaCyc_GC7X_1577_MONOMER

260. MNXR24137_i, EC 3.2.2.27
   uracil + an AP(apurinic or apyrimidinic) site created by glycosylic bond cleavage <-> a DNA with uracil  (intracellular)
   Genes: MetaCyc_GC7X_706_MONOMER or MetaCyc_GC7X_1565_MONOMER

261. MNXR62562_i, EC 2.4.1.19
   cyclomaltodextrin <-> starch  (intracellular)
   Genes: MetaCyc_GC7X_1495_MONOMER

262. MNXR22478_i, EC 3.2.1.1
   starch + H2O <-> a large-branched glucan  (intracellular)
   Genes: MetaCyc_GC7X_162_MONOMER or MetaCyc_GC7X_1710_MONOMER

263. MNXR63871_i
   ADP + single-stranded DNA + phosphate <-> a supercoiled duplex DNA + ATP  (intracellular)
   Genes: MetaCyc_GC7X_1421_MONOMER

264. MNXR19592_i, EC 2.7.8.15
   an N-acetylglucosaminyl-diphosphodolichol + UMP(2-) <-> a dolichyl phosphate + UDP-N-acetyl-alpha-D-glucosamine(2-)  (intracellular)
   Genes: MetaCyc_GC7X_1404_MONOMER

265. MNXR61518_i, EC 2.4.1.109
   a dolichyl β-D-mannosyl phosphate + protein polypeptide chain <-> a dolichyl phosphate + an O-D-mannosyl-protein  (intracellular)
   Genes: MetaCyc_GC7X_1869_MONOMER

266. ATP:3'-dephospho-CoA 5-triphosphoribosyltransferase (MNXR55961_i), EC 2.7.8.25
   adenine + 2'-(5''-triphosphoribosyl)-3'-dephospho-CoA <-> ATP + 3'-dephospho-CoA(2-)  (intracellular)
   Genes: MetaCyc_GC7X_1325_MONOMER

267. MNXR20373_i, EC 2.7.1.6
   H(+) + alpha-D-galactose 1-phosphate(2-) + ADP <-> ATP + alpha-D-galactose  (intracellular)
   Genes: MetaCyc_GC7X_1316_MONOMER

268. MNXR24206_i, EC 2.7.7.-
   an insertion sequence element IS30 <-> an insertion sequence IS30 with integrated transposon  (intracellular)
   Genes: MetaCyc_GC7X_1147_MONOMER or MetaCyc_GC7X_1277_MONOMER

269. MNXR19579_i, EC 2.7.13.3
   H(+) + a protein N-phospho-L-histidine + ADP <-> ATP + a [protein]-L-histidine  (intracellular)
   Genes: MetaCyc_GC7X_1231_MONOMER

270. MNXR56429_i, EC 3.1.3.3
   H(+) + serine zwitterion + phosphate <-> H(+) + O-phosphonatooxyserine(2-) + H2O  (intracellular)
   Genes: MetaCyc_GC7X_1193_MONOMER or MetaCyc_GC7X_1207_MONOMER

271. MNXR61799_i, EC 3.4.23.36
   a prolipoprotein + H2O <-> a cleaved lipoprotein signal peptide + lipoprotein  (intracellular)
   Genes: MetaCyc_GC7X_1206_MONOMER

272. MNXR62032_i, EC 5.1.99.1
   (S)-methylmalonyl-CoA <-> (R)-methylmalonyl-CoA  (intracellular)
   Genes: MetaCyc_GC7X_1106_MONOMER

273. MNXR24194_i, EC 5.99.1.-
   a DNA segment <-> a DNA segment in reverse orientation  (intracellular)
   Genes: MetaCyc_GC7X_1042_MONOMER

274. MNXR20028_i, EC 4.2.99.18
   a 3'-terminal unsaturated sugar + a 5'-phosphopolynucleotide <-> a DNA containing abasic site  (intracellular)
   Genes: MetaCyc_GC7X_1025_MONOMER

275. MNXR61737_i, EC 3.2.2.17
   a DNA containing pyrimidine dimer + H2O <-> a DNA containing abasic site  (intracellular)
   Genes: MetaCyc_GC7X_581_MONOMER

276. MNXR20040_i, EC 5.99.1.2
   a negatively supercoiled DNA <-> a relaxed DNA  (intracellular)
   Genes: MetaCyc_GC7X_791_MONOMER or MetaCyc_GC7X_792_MONOMER or MetaCyc_GC7X_918_MONOMER

277. MNXR20621_i, EC 1.11.1.7
   2 H2O + 2 a phenoxyl radical of a phenolic donor <-> a phenolic donor + hydrogen peroxide  (intracellular)
   Genes: MetaCyc_GC7X_890_MONOMER

278. MNXR30633_i, EC 3.5.1.90
   H2O + adenosylcobinamide <-> 1-amino-propan-2-ol + adenosylcobyrate  (intracellular)
   Genes: MetaCyc_GC7X_715_MONOMER

279. MNXR11325_i, EC 2.7.8.26
   H(+) + GMP(3-) + adenosylcobalamin 5'-phosphate <-> adenosylcobinamide-GDP + alpha-ribazole 5'-phosphate(2-)  (intracellular)
   Genes: MetaCyc_GC7X_710_MONOMER

280. MNXR63637_i, EC 2.6.1.-
   H(+) + an aminated amine donor + vanillin <-> vanillylamine + a deaminated amine donor  (intracellular)
   Genes: MetaCyc_GC7X_704_MONOMER

281. MNXR57105_i, EC 2.7.7.37
   H(+) + alpha-D-hexose 1-phosphate(2-) + ribonucleoside diphosphate <-> a nucleotide diphosphate-aldose + phosphate  (intracellular)
   Genes: MetaCyc_GC7X_683_MONOMER

282. MNXR63330_i, EC 2.7.7.37
   H(+) + UDP + beta-L-arabinose 1-phosphate(2-) <-> UDP-L-arabinose(2-) + phosphate  (intracellular)
   Genes: MetaCyc_GC7X_683_MONOMER

283. MNXR21947_i, EC 2.4.2.-
   7-cyano-7-deazaguanine + guanine at position 15 of an archaeal tRNA <-> preQ0 at position 15 of an archaeal tRNA + guanine  (intracellular)
   Genes: MetaCyc_GC7X_640_MONOMER

284. MNXR49662_i, EC 3.2.1.4
   cellodextrin <-> cellulose + H2O  (intracellular)
   Genes: MetaCyc_GC7X_593_MONOMER

285. MNXR62101_i, EC 1.16.8.1
   3 H(+) + flavin mononucleotide + 2 cob(I)yrinate a,c-diamide <-> FMNH2 + 2 cob(II)yrinic acid a,c diamide(4-)  (intracellular)

286. MNXR9339_i, EC 3.1.3.73
   H2O + adenosylcobalamin 5'-phosphate <-> adenosylcobalamin + phosphate  (intracellular)
   Genes: MetaCyc_GC7X_709_MONOMER

287. MNXR23556_i, EC 2.1.3.-
   carbamoyl phosphate(2-) + L-canaline <-> O-ureidohomoserine + phosphate  (intracellular)
   Genes: MetaCyc_GC7X_455_MONOMER

288. MNXR9190_i, EC 5.4.99.25
   a tRNA pseudouridine55 <-> a tRNA uridine55  (intracellular)
   Genes: MetaCyc_GC7X_425_MONOMER

289. MNXR48354_i, EC 5.4.99.12
   a tRNA pseudouridine38-40 <-> a tRNA uridine38-40  (intracellular)
   Genes: MetaCyc_GC7X_363_MONOMER or MetaCyc_GC7X_414_MONOMER

290. MNXR19655_i, EC 3.1.22.4
   DNA combined with exogenous DNA to form a recombinational junction <-> resolution of recombinational junction formation of two intact strands  (intracellular)
   Genes: MetaCyc_GC7X_391_MONOMER

291. MNXR62606_i, EC 3.1.1.29
   H2O + Asn-tRNA(Asn) <-> 2 H(+) + L-asparagine zwitterion + tRNA(Asn)  (intracellular)
   Genes: MetaCyc_GC7X_362_MONOMER

292. MNXR61873_i, EC 3.1.1.29
   H2O + N-substituted aminoacyl-tRNA <-> an N-substituted amino acid + polynucleotide  (intracellular)
   Genes: MetaCyc_GC7X_362_MONOMER

293. MNXR22554_i, EC 3.5.3.1
   H(+) + urea + L-canaline <-> L-canavanine + H2O  (intracellular)
   Genes: MetaCyc_GC7X_352_MONOMER

294. MNXR24324_i, EC 3.1.13.1
   AMP + RNase II substrate with no poly-A tail <-> RNase II poly-A substrate mRNA  (intracellular)
   Genes: MetaCyc_GC7X_269_MONOMER

295. MNXR22218_i, EC 2.7.1.147
   H(+) + AMP + 2-ammonio-2-deoxy-D-glucopyranose 6-phosphate(1-) <-> 2-ammonio-2-deoxy-D-glucopyranose + ADP  (intracellular)
   Genes: MetaCyc_GC7X_263_MONOMER

296. MNXR20180_i, EC 1.3.8.1
   crotonoyl-CoA(4-) + a reduced electron-transfer flavoprotein <-> an oxidized electron-transfer flavoprotein + butanoyl-CoA  (intracellular)

297. ATP:protein phosphotransferase (MNXR59119_i), EC 2.7.1.13, 2.7.11.1, 2.7.11.10, 2.7.11.11, 2.7.11.12, 2.7.11.13, 2.7.11.17, 2.7.11.21, 2.7.11.22, 2.7.11.24, 2.7.11.25, 2.7.11.30, 2.7.11.8, 2.7.11.9, 2.7.12.1, 2.7.12.2
   ATP + protein polypeptide chain <-> a phosphoprotein + ADP  (intracellular)
   Genes: MetaCyc_GC7X_735_MONOMER or MetaCyc_GC7X_794_MONOMER or MetaCyc_GC7X_1429_MONOMER

298. MNXR20666_i, EC 3.1.3.48
   H2O + a protein-L-tyrosine phosphate <-> a [protein]-L-tyrosine + phosphate  (intracellular)
   Genes: MetaCyc_GC7X_1175_MONOMER

299. BIOMASS_REACTION
   glycine + L-tyrosine zwitterion + L-aspartate(1-) + L-lysinium(1+) + L-threonine zwitterion + L-isoleucine zwitterion + L-leucine zwitterion + L-valine zwitterion + L-argininium(1+) + L-asparagine zwitterion + glutamate(1-) + L-glutamine zwitterion + L-proline + L-histidine zwitterion + L-alanine zwitterion + L-serine + L-cysteine zwitterion + L-methionine zwitterion + L-phenylalanine + L-tryptophan zwitterion + AMP + GMP(3-) + CMP + UMP(2-) + dAMP + dGMP(2-) + dCMP(2-) + dTMP + glycogen + ATP -> ADP + phosphate + biomass  (biomass)

300. MNXR63367_i, EC 2.4.1.11
   a glucosylated glycogenin + UDP <-> a glucosylated glycogenin + UDP-D-glucose(2-)  (intracellular)
   Genes: MetaCyc_GC7X_1848_MONOMER

301. MNXR15570_i, EC 5.3.3.-
   2-oxohept-3-enedioate <-> 2-oxohept-3-enedioate  (intracellular)
   Genes: MetaCyc_GC7X_1717_MONOMER

302. MNXR19827_i, EC 3.4.11.-, 3.4.11.2, 3.4.21.-
   polypeptide <-> 2 polypeptide  (intracellular)
   Genes: MetaCyc_GC7X_1504_MONOMER

303. MNXR62119_i, EC 1.17.4.-
   CDP + an oxidized NrdH glutaredoxin-like protein <-> H2O + dCDP + a reduced NrdH glutaredoxin-like protein  (intracellular)

304. MNXR63986_i, EC 1.17.4.-
   UDP + a reduced NrdH glutaredoxin-like protein <-> H2O + dUDP + an oxidized NrdH glutaredoxin-like protein  (intracellular)

305. MNXR63987_i, EC 1.17.4.-
   H2O + dADP + an oxidized NrdH glutaredoxin-like protein <-> ADP + a reduced NrdH glutaredoxin-like protein  (intracellular)